One subsystem of iRno_heart (BonnieDougherty/Cardiotoxicity), a genome-scale metabolic model of an organism or community that the file does not name: 78 reactions and 80 genes.

reaction | equation | compartment | EC | gene rule | PMID
RCR10158 | histidine -> CO2 + histamine | cytosol | 4.1.1.22, 4.1.1.28 | 24311 or 24443 | 11513473, 6778871
RCR14326 | histamine + SAM -> N-methylhistamine + SAH | cytosol | 2.1.1.8 | 81676 | -
RCR14327 | H2O + N-methylhistamine + O2 -> H2O2 + methylimidazole-acetaldehyde + NH3 | cytosol | 1.4.3.4 | 25750 or 29473 or 65029 or 29253 | -
RCR11324 | H2O + methylimidazole-acetaldehyde + NAD+ -> H+ + methylimidazoleacetic acid + NADH | cytosol | 1.2.1.5 | 25375 or 266603 or 309147 or 688778 | 10344773
RCR10321 | phenylalanine -> CO2 + phenethylamine | cytosol | 4.1.1.28 | 24311 | -
RCR10529 | H2O + O2 + phenethylamine -> H2O2 + NH3 + phenylacetaldehyde | cytosol | 1.4.3.4, 1.4.3.21 | 25750 or 29473 or 65029 or 29253 | -
RCR11360 | H2O + NAD+ + phenylacetaldehyde -> H+ + NADH + phenylacetate | cytosol | 1.2.1.5, 1.2.1.39 | 25375 or 266603 or 309147 or 688778 | 15230339
RCR11361 | H+ + NADPH + phenylacetate <-> H2O + NADP+ + phenylacetaldehyde | cytosol | 1.2.1.5 | 25375 or 266603 or 309147 or 688778 | 17379813, 18621017
RCR11483 | ATP + CoA + phenylacetate -> AMP + phenylacetyl-CoA + PPi | cytosol | - | - | -
RCR11484 | glutamine + phenylacetyl-CoA -> CoA + phenylacetylglutamine | cytosol | - | - | -
RCR11485 | glycine + phenylacetyl-CoA -> CoA + phenylacetylglycine | cytosol | 2.3.1.13 | 293779 | -
RCR10534 | 3-hydroxy-L-kynurenine + H2O -> 3-hydroxyanthranilate + alanine | cytosol | 3.7.1.3 | 116682 | -
RCR10535 | 2-amino-3-carboxymuconate semialdehyde -> 2-aminomuconate semialdehyde + CO2 | cytosol | 4.1.1.45 | 171385 | 12140278
RCR11396 | 2-aminomuconate semialdehyde + H2O + NAD+ -> 2-aminomuconate + H+ + NADH | cytosol | 1.2.1.32 | - | -
RCR11397 | 2-aminomuconate + H+ + H2O + NADPH -> 2-oxoadipate + NADP+ + NH3 | cytosol | 1.5.1.- | - | -
RCR10976 | 4alpha-hydroxytetrahydrobiopterin <-> H2O + O2-4a-cyclic-tetrahydrobiopterin | nucleus | 4.2.1.96 | 29700 or 685729 | 10727395, 8921004
RCR14688 | O2-4a-cyclic-tetrahydrobiopterin <-> quinonoid dihydrobiopterin | nucleus | 4.2.1.96 | 29700 or 685729 | 8921004
RCR14689 | 4alpha-hydroxytetrahydrobiopterin <-> H2O + quinonoid dihydrobiopterin | nucleus | 4.2.1.96 | 29700 or 685729 | 1988938, 1355046, 10727395
RCR11353 | 2-amino-3-carboxymuconate semialdehyde -> H2O + quinolinate | cytosol | - | - | -
RCR11358 | H+ + melatonin + NADPH + O2 -> 6-hydroxymelatonin + H2O + NADP+ | cytosol | 1.14.14.1 | 24296 or 24297 or 25426 or 293989 | 15616152
RCR11389 | O2 + tryptophan -> L-formylkynurenine | cytosol | 1.13.11.11, 1.13.11.52 | 64206 or 66029 or 681319 | 10564724, 446865, 7514170
RCR11390 | H2O + L-formylkynurenine -> formate + kynurenine | cytosol | 3.5.1.49, 3.5.1.9 | 688283 | -
RCR11393 | 3-hydroxy-L-kynurenine + H2O + NADP+ <-> H+ + kynurenine + NADPH + O2 | cytosol | 1.14.13.9 | 59113 | 9237672
RCR11398 | FAD + glutaryl-CoA -> CO2 + crotonyl-CoA + FADH2 | mitochondrion | 1.3.8.6 | 364975 | -
RCR11351 | crotonyl-CoA + H2O -> (S)-3-hydroxybutyryl-CoA | mitochondrion | 4.2.1.17 | 171142 and 140547 and 170670 | 1735445, 8012501, 8188243, 13295248, 7558027
RCR11352 | (S)-3-hydroxybutyryl-CoA + NAD+ -> acetoacetyl-CoA + H+ + NADH | mitochondrion | 1.1.1.35, 1.1.1.211 | 63864 and 113965 and 170670 | 10231530, 10329704, 1651711, 1735445, 6773478, 7150615, 8188243, 8687463, 9553139, 17143551, 17143552
RCR10247 | acetoacetyl-CoA + CoA <-> 2 acetyl-CoA | mitochondrion | 2.3.1.9 | 25014 | 10064897, 10806397, 1121274, 11330060, 15733928, 1679347, 16927236, 17236799, 1735445, 1979337, 3194209, 6131897, 6378901, 7911016, 8241273, 3709573
RCR13847 | 6-pyruvoyltetrahydropterin + 2 H+ + 2 NADPH <-> 2 NADP+ + tetrahydrobiopterin | cytosol | 1.1.1.153 | 29270 | 10727395
RCR11388 | O2 + phenylalanine + tetrahydrobiopterin -> dihydrobiopterin + H2O + tyrosine | cytosol | 1.14.16.1 | 24616 | 3298976, 4074362
RCR13852 | dihydrobiopterin + H+ + NADPH <-> NADP+ + tetrahydrobiopterin | cytosol | 1.5.1.34 | 64192 | 7317032
RCR13862 | 5-methyl-THF + dihydrobiopterin -> 5,10-methylene-THF + tetrahydrobiopterin | cytosol | - | - | -
RCR10160 | AKG + tyrosine -> 4-hydroxyphenylpyruvate + glutamate | cytosol | 2.6.1.1, 2.6.1.5, 2.6.1.57 | 24401 or 24813 or 25721 | 15865, 3207426, 4396841, 7719646, 7999802
RCR10162 | 4-hydroxyphenylpyruvate + O2 -> CO2 + homogentisate | cytosol | 1.13.11.27 | 29531 | 2014797, 3037254, 4627454
RCR11429 | homogentisate + O2 -> 4-maleylacetoacetate | cytosol | 1.13.11.5 | 360719 | 7705358, 9244427
RCR11430 | 4-maleylacetoacetate -> fumarylacetoacetate | cytosol | 5.2.1.2 | 681913 | 10373324
RCR11431 | fumarylacetoacetate + H2O -> acetoacetate + fumarate | cytosol | 3.7.1.2 | 29383 | 8364576
RCR11432 | 4-hydroxyphenylpyruvate + H+ + NADH -> 4-hydroxyphenyllactate + NAD+ | cytosol | 1.1.1.222, 1.1.1.237 | - | -
RCR11433 | 4-hydroxyphenyllactate + H2O -> 4-coumarate + 4 H+ | cytosol | - | - | -
RCR11434 | 4-coumarate + ATP + CoA -> 4-coumaroyl-CoA + AMP + PPi | cytosol | 6.2.1.12 | - | -
RCR11435 | 4-coumaroyl-CoA + CoA + H2O + NAD+ -> 4-hydroxybenzoyl-CoA + acetyl-CoA + H+ + NADH | cytosol | - | - | -
RCR11436 | 4-hydroxybenzoyl-CoA + H2O -> 4-hydroxybenzoate + CoA | cytosol | 3.1.2.23 | - | -
RCR11327 | acetyl-CoA + S-[2-carboxy-1-(1H-imidazol-4-yl)ethyl]-L-cysteine -> CoA + N-acetyl-S-[2-carboxy-1-(1H-imidazol-4-yl)ethyl]-L-cysteine | cytosol | 2.3.1.199 | 171400 or 171402 or 498728 or 361895 or 102549542 or 679532 or 309449 or 315851 | 8898873, 11669511
RCR11328 | H2O + N-acetyl-S-[2-carboxy-1-(1H-imidazol-4-yl)ethyl]-L-cysteine <-> acetate + S-[2-carboxy-1-(1H-imidazol-4-yl)ethyl]-L-cysteine | cytosol | 3.5.1.- | 361532 or 306840 or 497009 or 293653 or 303745 or 246233 or 293615 or 299638 or 362914 or 499210 or 309757 or 360462 or 685695 or 367214 | 11669511, 8898873
RCR11325 | 5-formiminotetrahydrofolate + glutamate <-> N-formimino-L-glutamate + THF | cytosol | 2.1.2.5 | 89833 | 10773664, 13672973, 14697341, 15272307, 7050870, 9677387
RCR11369 | O2 + 2 tyrosine -> 2 L-dopa | cytosol | 1.14.18.1 | 308800 | -
RCR14362 | L-dopa -> CO2 + dopamine | cytosol | 4.1.1.28 | 24311 | -
RCR14367 | ascorbate + dopamine + O2 -> dehydroascorbic acid + H2O + noradrenaline | cytosol | 1.14.17.1 | 25699 | -
RCR10248 | H2O + noradrenaline + O2 -> 3,4-dihydroxymandelaldehyde + H2O2 + NH3 | cytosol | 1.4.3.4 | 25750 or 29253 | -
RCR10539 | 3,4-dihydroxymandelaldehyde + H+ + NADH <-> 3,4-dihydroxyphenylethyleneglycol + NAD+ | cytosol | 1.1.1.1 | 100145871 or 171178 or 362474 or 310903 or 29646 or 24172 | 3466164
RCR10330 | noradrenaline + SAM -> adrenaline + SAH | cytosol | 2.1.1.28 | 24661 | -
RCR14368 | adrenaline + H2O + O2 -> 3,4-dihydroxymandelaldehyde + H2O2 + methylamine | cytosol | 1.4.3.4 | 25750 or 29253 | 15035803, 8920635, 9653080
RCR14341 | H2O + methylamine + O2 -> formaldehyde + H2O2 + NH3 | cytosol | 1.4.3.6, 1.4.3.21, 1.4.3.22 | 29473 or 65029 | -
RCR11359 | formaldehyde + GSH <-> hydroxymethylglutathione | cytosol | 4.4.1.22 | 79238 | -
RCR14342 | formaldehyde + GSH + NAD+ <-> formylglutathione + H+ + NADH | cytosol | 1.1.1.1 | 100145871 or 171178 or 362474 or 310903 or 29646 or 24172 | 4436331, 8460164
RCR14371 | dopamine + H2O + O2 -> 3,4-dihydroxyphenylacetaldehyde + H2O2 + NH3 | cytosol | 1.4.3.4, 1.4.3.6, 1.4.3.21, 1.4.3.22 | 25750 or 29473 or 65029 or 29253 | -
RCR10540 | 3,4-dihydroxyphenylacetaldehyde + H2O + NAD+ -> 3,4-dihydroxyphenylacetate + H+ + NADH | cytosol | 1.2.1.5 | 25375 or 266603 or 309147 or 688778 | 11306106, 2071588
RCR11425 | 3,4-dihydroxyphenylacetate + SAM -> homovanillate + SAH | cytosol | 2.1.1.6 | 24267 or 308868 | -
RCR11424 | 3,4-dihydroxyphenylacetaldehyde + H2O + NADP+ -> 3,4-dihydroxyphenylacetate + H+ + NADPH | cytosol | 1.2.1.5 | 25375 or 266603 or 309147 or 688778 | 11306106, 2071588
RCR14373 | dopamine + SAM -> 3-methoxytyramine + SAH | cytosol | 2.1.1.6 | 24267 or 308868 | -
RCR10541 | 3-methoxytyramine + H2O + O2 -> 3-methoxy-4-hydroxyphenylacetaldehyde + H2O2 + NH3 | cytosol | 1.4.3.4 | 25750 or 29253 | -
RCR11427 | 3-methoxy-4-hydroxyphenylacetaldehyde + H2O + NAD+ -> H+ + homovanillate + NADH | cytosol | 1.2.1.5 | 25375 or 266603 or 309147 or 688778 | 17379813, 18621017, 6422947, 9732974
RCR11428 | 3-methoxy-4-hydroxyphenylacetaldehyde + H2O + NADP+ -> H+ + homovanillate + NADPH | cytosol | 1.2.1.5 | 25375 or 266603 or 309147 or 688778 | 1898068
RCR11415 | 2 H+ + O2 + tyrosine -> H2O + L-dopa | cytosol | 1.14.18.1 | 308800 | -
RCR11437 | tyrosine -> CO2 + tyramine | cytosol | 4.1.1.28 | 24311 | -
RCR11439 | H2O + O2 + tyramine -> 4-hydroxyphenylacetaldehyde + H2O2 + NH3 | cytosol | 1.4.3.4, 1.4.3.21 | 25750 or 29473 or 65029 or 29253 | -
RCR10542 | 4-hydroxyphenylacetaldehyde + H2O + NAD+ -> 4-hydroxyphenylacetate + H+ + NADH | cytosol | 1.2.1.5 | 25375 or 266603 or 309147 or 688778 | -
RCR11440 | 4-hydroxyphenylacetaldehyde + H2O + NADP+ -> 4-hydroxyphenylacetate + H+ + NADPH | cytosol | 1.2.1.5 | 25375 or 266603 or 309147 or 688778 | 3753983
RCR13848 | 6-pyruvoyltetrahydropterin + H+ + NADPH -> 6-lactoyl-5,6,7,8-tetrahydropterin + NADP+ | cytosol | 1.1.1.153, 1.1.1.220 | 29270 | 1883349, 2511841
RCR13849 | 6-lactoyl-5,6,7,8-tetrahydropterin + H+ + NADPH -> NADP+ + tetrahydrobiopterin | cytosol | 1.1.1.153 | 29270 | 1883349
RCR13853 | 4alpha-hydroxytetrahydrobiopterin <-> H2O + O2-4a-cyclic-tetrahydrobiopterin | cytosol | 4.2.1.96 | 29700 or 685729 | 10727395, 8921004
RCR13854 | O2-4a-cyclic-tetrahydrobiopterin <-> quinonoid dihydrobiopterin | cytosol | 4.2.1.96 | 29700 or 685729 | -
RCR13855 | 4alpha-hydroxytetrahydrobiopterin <-> H2O + quinonoid dihydrobiopterin | cytosol | 4.2.1.96 | 29700 or 685729 | 1988938, 1355046, 10727395
RCR14328 | histidine -> NH3 + urocanate | cytosol | 4.3.1.3 | 29301 | 9432011
RCR14329 | H2O + urocanate -> 4-imidazolone-5-propanoate | cytosol | 4.2.1.49 | 685999 | 14702039
RCR11326 | 4-imidazolone-5-propanoate + H2O -> N-formimino-L-glutamate | cytosol | 3.5.2.7 | 299735 | 13739526, 13914653
RCR14356 | glutaryl-CoA + ubiquinone -> CO2 + crotonyl-CoA + ubiquinol | mitochondrion | 1.3.8.6 | 364975 | 3081514
RCR10530 | H2O + NAD+ + phenylacetaldehyde -> H+ + NADH + phenylacetate | mitochondrion | 1.2.1.5, 1.2.1.39 | 25375 or 266603 or 309147 or 688778 | 15230339
RCR10531 | H+ + NADPH + phenylacetate <-> H2O + NADP+ + phenylacetaldehyde | mitochondrion | 1.2.1.5 | 25375 or 266603 or 309147 or 688778 | 17379813, 18621017

Subsystem: Aromatic amino acid metabolism